One subsystem of blankName (saracardoso/Metabolic_Models), a genome-scale metabolic model of Homo sapiens: 4034 reactions and 586 genes (part 20 of 21).

reaction | equation | compartment | EC | gene rule | PMID
Transport of 15(S)-HEPE, Active Transport | 15(S)-HEPE [cytosol] + ATP [cytosol] + H2O [cytosol] => ADP [cytosol] + H+ [cytosol] + Pi [cytosol] + 15(S)-HEPE [extracellular] | several | - | - | 24653705, 9831619, 5555776, 23104810 Closed in the default model.
Transport of 15(S)-HEPE, Diffusion | 15(S)-HEPE [extracellular] => 15(S)-HEPE [cytosol] | several | - | - | 17494091, 17164132, 8593700
Transport of 14, 15-DIHETE, Active Transport | 14,15-DiHETE [cytosol] + ATP [cytosol] + H2O [cytosol] => ADP [cytosol] + H+ [cytosol] + Pi [cytosol] + 14,15-DiHETE [extracellular] | several | - | - | 24653705, 9831619, 5555776, 23104810
Transport of 14, 15-DIHETE, Diffusion | 14,15-DiHETE [extracellular] => 14,15-DiHETE [cytosol] | several | - | - | 17494091, 17164132, 8593700 Closed in the default model.
Malonate Transport, Antiport with Chloride | chloride [extracellular] + malonate [cytosol] => chloride [cytosol] + malonate [extracellular] | several | - | - | 3627105 Closed in the default model.
Transport of L-Cysteate, Taurine Transport System | chloride [extracellular] + 2 Na+ [extracellular] + L-cysteate [extracellular] => chloride [cytosol] + L-cysteate [cytosol] + 2 Na+ [cytosol] | several | - | - | 4716833 Closed in the default model.
Transport of L-Cysteate, Diffusion | L-cysteate [cytosol] => L-cysteate [mitochondria] | several | - | - | - Closed in the default model.
Secretion of P-Cresol Sulfate | P-Cresol Sulfate [cytosol] => P-Cresol Sulfate [extracellular] | several | - | - | 21343587 Closed in the default model.
Uptake of P-Cresol Sulfate | P-Cresol Sulfate [extracellular] => P-Cresol Sulfate [cytosol] | several | - | - | 21343587 Closed in the default model.
3-Hydroxycinnamic Acid Uptake | 3-Hydroxycinnamic Acid [extracellular] => 3-Hydroxycinnamic Acid [cytosol] | several | - | - | 12904817 Closed in the default model.
3-Hydroxycinanmic Acid Secretion | 3-Hydroxycinnamic Acid [cytosol] => 3-Hydroxycinnamic Acid [extracellular] | several | - | - | 12904817 Closed in the default model.
3-Hydroxyphenylpropionic Acid Uptake | 3-Hydroxyphenylpropionic Acid (3-Hppa) [extracellular] => 3-Hydroxyphenylpropionic Acid (3-Hppa) [cytosol] | several | - | - | 12904817, 12663291 Closed in the default model.
3-Hydroxyphenylpropionic Acid Secretion | 3-Hydroxyphenylpropionic Acid (3-Hppa) [cytosol] => 3-Hydroxyphenylpropionic Acid (3-Hppa) [extracellular] | several | - | - | 12904817, 12663291 Closed in the default model.
Transport of L-Normetanephrine | normetanephrine [extracellular] => normetanephrine [cytosol] | several | - | - | 24870542 Closed in the default model.
L-Normetanephrine Seceretion via Secretory Vesicle (ATP Driven) | 2 ATP [cytosol] + 2 H2O [cytosol] + 3 normetanephrine [cytosol] => 2 ADP [cytosol] + 2 H+ [cytosol] + 2 Pi [cytosol] + 3 normetanephrine [extracellular] | several | - | - | 21749716
N-Acetylneuraminate Proton Symport | H+ [extracellular] + N-acetylneuraminate [extracellular] => H+ [cytosol] + N-acetylneuraminate [cytosol] | several | 3.1.4.12 | - | 21749716
N-Acetylneuraminate Export | N-acetylneuraminate [cytosol] => N-acetylneuraminate [extracellular] | several | - | - | 25901891 Closed in the default model.
Transport of 1-Phosphatidyl-1D-Myo-Inositol | PI pool [cytosol] => PI pool [extracellular] | several | - | - | 8145081 Closed in the default model.
Transport of 1-Phosphatidyl-1D-Myo-Inositol, Vescicular | PI pool [extracellular] => PI pool [cytosol] | several | 3.6.3.44, 3.6.3.1 | - | 10856719
Transport of 1-Palmitoylglycerophosphoinositol | 1-Palmitoylglycerophosphoinositol [cytosol] => 1-Palmitoylglycerophosphoinositol [extracellular] | several | - | - | 8145081 Closed in the default model.
Transport of 1-Palmitoylglycerophosphoinositol, Vescicular | 1-Palmitoylglycerophosphoinositol [extracellular] => 1-Palmitoylglycerophosphoinositol [cytosol] | several | - | - | 10856719 Closed in the default model.
Transport of 1-Arachidonoylglycerophosphoinositol | 1-Arachidonoylglycerophosphoinositol [cytosol] => 1-Arachidonoylglycerophosphoinositol [extracellular] | several | - | - | 8145081 Closed in the default model.
Transport of 1-Arachidonoylglycerophosphoinositol, Vescicular | 1-Arachidonoylglycerophosphoinositol [extracellular] => 1-Arachidonoylglycerophosphoinositol [cytosol] | several | - | - | 10856719 Closed in the default model.
Transport of 1-Stearoylglycerophosphoinositol | 1-Stearoylglycerophosphoinositol [cytosol] => 1-Stearoylglycerophosphoinositol [extracellular] | several | - | - | 8145081 Closed in the default model.
Transport of 1-Stearoylglycerophosphoinositol, Vescicular | 1-Stearoylglycerophosphoinositol [extracellular] => 1-Stearoylglycerophosphoinositol [cytosol] | several | - | - | 10856719 Closed in the default model.
Transport of 1-Docosahexenoylglycerophosphocholine (Delta 4, 7, 10, 13, 16, 19), Sn1-Lpc (22:6) | ATP [cytosol] + H2O [cytosol] + 1-Docosahexenoylglycerophosphocholine (Delta 4, 7, 10, 13, 16, 19), Sn1-Lpc (22:6) [cytosol] => ADP [cytosol] + H+ [cytosol] + Pi [cytosol] + 1-Docosahexenoylglycerophosphocholine (Delta 4, 7, 10, 13, 16, 19), Sn1-Lpc (22:6) [extracellular] | several | 3.6.3.44, 3.6.3.1 | ABCB4 or ATP8B1 or ATP8B2 or ABCA1 or ATP10A | 9070263, 11355874, 25947375 Closed in the default model.
Transport of 1-Docosahexenoylglycerophosphocholine (Delta 4, 7, 10, 13, 16, 19), Sn1-Lpc (22:6), Vescicular | 1-Docosahexenoylglycerophosphocholine (Delta 4, 7, 10, 13, 16, 19), Sn1-Lpc (22:6) [extracellular] => 1-Docosahexenoylglycerophosphocholine (Delta 4, 7, 10, 13, 16, 19), Sn1-Lpc (22:6) [cytosol] | several | 3.6.3.44, 3.6.3.1 | - | 10856719 Closed in the default model.
Transport of 2-Linoleoylglycerophosphocholine | ATP [cytosol] + H2O [cytosol] + 2-Linoleoylglycerophosphocholine [cytosol] => ADP [cytosol] + H+ [cytosol] + Pi [cytosol] + 2-Linoleoylglycerophosphocholine [extracellular] | several | 3.6.3.44, 3.6.3.1 | ABCB4 or ATP8B1 or ATP8B2 or ABCA1 or ATP10A | 9070263, 11355874, 25947375 Closed in the default model.
Transport of 2-Linoleoylglycerophosphocholine, Vescicular | 2-Linoleoylglycerophosphocholine [extracellular] => 2-Linoleoylglycerophosphocholine [cytosol] | several | - | - | 10856719 Closed in the default model.
Transport of 2-Oleoylglycerophosphocholine | ATP [cytosol] + H2O [cytosol] + 2-Oleoylglycerophosphocholine [cytosol] => ADP [cytosol] + H+ [cytosol] + Pi [cytosol] + 2-Oleoylglycerophosphocholine [extracellular] | several | 3.6.3.44, 3.6.3.1 | ABCB4 or ATP8B1 or ATP8B2 or ABCA1 or ATP10A | 9070263, 11355874, 25947375 Closed in the default model.
Transport of 2-Oleoylglycerophosphocholine, Vescicular | 2-Oleoylglycerophosphocholine [extracellular] => 2-Oleoylglycerophosphocholine [cytosol] | several | - | - | 10856719 Closed in the default model.
Transport of 2-Stearoylglycerophosphocholine | ATP [cytosol] + H2O [cytosol] + 2-Stearoylglycerophosphocholine [cytosol] => ADP [cytosol] + H+ [cytosol] + Pi [cytosol] + 2-Stearoylglycerophosphocholine [extracellular] | several | 3.6.3.44, 3.6.3.1 | ABCB4 or ATP8B1 or ATP8B2 or ABCA1 or ATP10A | 9070263, 11355874, 25947375 Closed in the default model.
Transport of 2-Stearoylglycerophosphocholine, Vescicular | 2-Stearoylglycerophosphocholine [extracellular] => 2-Stearoylglycerophosphocholine [cytosol] | several | - | - | 10856719 Closed in the default model.
Transport of 1-Arachidonoyl-Glycero-3-Phosphocholine | ATP [cytosol] + H2O [cytosol] + 1-Arachidonoyl-Glycero-3-Phosphocholine [cytosol] => ADP [cytosol] + H+ [cytosol] + Pi [cytosol] + 1-Arachidonoyl-Glycero-3-Phosphocholine [extracellular] | several | 3.6.3.44, 3.6.3.1 | ABCB4 or ATP8B1 or ATP8B2 or ABCA1 or ATP10A | 9070263, 11355874, 25947375 Closed in the default model.
Transport of 1-Arachidonoyl-Glycero-3-Phosphocholine, Vescicular | 1-Arachidonoyl-Glycero-3-Phosphocholine [extracellular] => 1-Arachidonoyl-Glycero-3-Phosphocholine [cytosol] | several | - | - | 10856719 Closed in the default model.
Transport of 1-Docosahexaenoylglycerophosphocholine | ATP [cytosol] + H2O [cytosol] + 1-Docosahexaenoylglycerophosphocholine [cytosol] => ADP [cytosol] + H+ [cytosol] + Pi [cytosol] + 1-Docosahexaenoylglycerophosphocholine [extracellular] | several | 3.6.3.44, 3.6.3.1 | ABCB4 or ATP8B1 or ATP8B2 or ABCA1 or ATP10A | 9070263, 11355874, 25947375 Closed in the default model.
Transport of 1-Docosahexaenoylglycerophosphocholine, Vescicular | 1-Docosahexaenoylglycerophosphocholine [extracellular] => 1-Docosahexaenoylglycerophosphocholine [cytosol] | several | - | - | 10856719 Closed in the default model.
Transport of 1-Eicosadienoylglycerophosphocholine (Delta 11, 14) | ATP [cytosol] + H2O [cytosol] + 1-Eicosadienoylglycerophosphocholine (Delta 11,14) [cytosol] => ADP [cytosol] + H+ [cytosol] + Pi [cytosol] + 1-Eicosadienoylglycerophosphocholine (Delta 11,14) [extracellular] | several | 3.6.3.44, 3.6.3.1 | ABCB4 or ATP8B1 or ATP8B2 or ABCA1 or ATP10A | 9070263, 11355874, 25947375 Closed in the default model.
Transport of 1-Eicosadienoylglycerophosphocholine (Delta 11, 14), Vescicular | 1-Eicosadienoylglycerophosphocholine (Delta 11,14) [extracellular] => 1-Eicosadienoylglycerophosphocholine (Delta 11,14) [cytosol] | several | - | - | 10856719 Closed in the default model.
Transport of 1-Eicosatrienoylglycerophosphocholine (Delta 11, 14, 17) | ATP [cytosol] + H2O [cytosol] + 1-Eicosatrienoylglycerophosphocholine (Delta 11, 14, 17) [cytosol] => ADP [cytosol] + H+ [cytosol] + Pi [cytosol] + 1-Eicosatrienoylglycerophosphocholine (Delta 11, 14, 17) [extracellular] | several | 3.6.3.44, 3.6.3.1 | ABCB4 or ATP8B1 or ATP8B2 or ABCA1 or ATP10A | 9070263, 11355874, 25947375 Closed in the default model.
Transport of 1-Eicosatrienoylglycerophosphocholine (Delta 11, 14, 17), Vescicular | 1-Eicosatrienoylglycerophosphocholine (Delta 11, 14, 17) [extracellular] => 1-Eicosatrienoylglycerophosphocholine (Delta 11, 14, 17) [cytosol] | several | - | - | 10856719 Closed in the default model.
Transport of 1-Heptadecanoylglycerophosphocholine | ATP [cytosol] + H2O [cytosol] + 1-Heptadecanoylglycerophosphocholine [cytosol] => ADP [cytosol] + H+ [cytosol] + Pi [cytosol] + 1-Heptadecanoylglycerophosphocholine [extracellular] | several | 3.6.3.44, 3.6.3.1 | ABCB4 or ATP8B1 or ATP8B2 or ABCA1 or ATP10A | 9070263, 11355874, 25947375 Closed in the default model.
Transport of 1-Heptadecanoylglycerophosphocholine, Vescicular | 1-Heptadecanoylglycerophosphocholine [extracellular] => 1-Heptadecanoylglycerophosphocholine [cytosol] | several | - | - | 10856719 Closed in the default model.
Transport of 1-Linoleoylglycerophosphocholine (Delta 9, 12) | ATP [cytosol] + H2O [cytosol] + 1-Linoleoylglycerophosphocholine (Delta 9,12) [cytosol] => ADP [cytosol] + H+ [cytosol] + Pi [cytosol] + 1-Linoleoylglycerophosphocholine (Delta 9,12) [extracellular] | several | 3.6.3.44, 3.6.3.1 | ABCB4 or ATP8B1 or ATP8B2 or ABCA1 or ATP10A | 9070263, 11355874, 25947375 Closed in the default model.
Transport of 1-Linoleoylglycerophosphocholine (Delta 9, 12), Vescicular | 1-Linoleoylglycerophosphocholine (Delta 9,12) [extracellular] => 1-Linoleoylglycerophosphocholine (Delta 9,12) [cytosol] | several | 3.6.3.44, 3.6.3.1 | - | 10856719 Closed in the default model.
Transport of 1-Myristoylglycerophosphocholine | ATP [cytosol] + H2O [cytosol] + 1-Myristoylglycerophosphocholine [cytosol] => ADP [cytosol] + H+ [cytosol] + Pi [cytosol] + 1-Myristoylglycerophosphocholine [extracellular] | several | 3.6.3.44, 3.6.3.1 | ABCB4 or ATP8B1 or ATP8B2 or ABCA1 or ATP10A | 9070263, 11355874, 25947375 Closed in the default model.
Transport of 1-Myristoylglycerophosphocholine, Vescicular | 1-Myristoylglycerophosphocholine [extracellular] => 1-Myristoylglycerophosphocholine [cytosol] | several | - | - | 10856719 Closed in the default model.
Transport of 1-Pentadecanoylglycerophosphocholine, Sn1-Lpc (15:0) | ATP [cytosol] + H2O [cytosol] + 1-Pentadecanoylglycerophosphocholine, Sn1-Lpc (15:0) [cytosol] => ADP [cytosol] + H+ [cytosol] + Pi [cytosol] + 1-Pentadecanoylglycerophosphocholine, Sn1-Lpc (15:0) [extracellular] | several | 3.6.3.44, 3.6.3.1 | ABCB4 or ATP8B1 or ATP8B2 or ABCA1 or ATP10A | 9070263, 11355874, 25947375 Closed in the default model.
Transport of 1-Pentadecanoylglycerophosphocholine, Sn1-Lpc (15:0), Vescicular | 1-Pentadecanoylglycerophosphocholine, Sn1-Lpc (15:0) [extracellular] => 1-Pentadecanoylglycerophosphocholine, Sn1-Lpc (15:0) [cytosol] | several | - | - | 10856719 Closed in the default model.
Transport of 1-Octadeca-Trienoylglycerophosphocholine, Sn1-Lpc (18:3, Delta 9, 12, 15) | ATP [cytosol] + H2O [cytosol] + 1-Octadeca-Trienoylglycerophosphocholine, Sn1-Lpc (18:3, Delta 9, 12, 15) [cytosol] => ADP [cytosol] + H+ [cytosol] + Pi [cytosol] + 1-Octadeca-Trienoylglycerophosphocholine, Sn1-Lpc (18:3, Delta 9, 12, 15) [extracellular] | several | 3.6.3.44, 3.6.3.1 | ABCB4 or ATP8B1 or ATP8B2 or ABCA1 or ATP10A | 9070263, 11355874, 25947375 Closed in the default model.
Transport of 1-Octadeca-Trienoylglycerophosphocholine, Sn1-Lpc (18:3, Delta 9, 12, 15), Vescicular | 1-Octadeca-Trienoylglycerophosphocholine, Sn1-Lpc (18:3, Delta 9, 12, 15) [extracellular] => 1-Octadeca-Trienoylglycerophosphocholine, Sn1-Lpc (18:3, Delta 9, 12, 15) [cytosol] | several | - | - | 10856719 Closed in the default model.
Transport of 1-Octadeca-Trienoylglycerophosphocholine, Sn1-Lpc (18:3, Delta 6, 9, 12) | ATP [cytosol] + H2O [cytosol] + 1-Octadeca-Trienoylglycerophosphocholine, Sn1-Lpc (18:3, Delta 6, 9, 12) [cytosol] => ADP [cytosol] + H+ [cytosol] + Pi [cytosol] + 1-Octadeca-Trienoylglycerophosphocholine, Sn1-Lpc (18:3, Delta 6, 9, 12) [extracellular] | several | 3.6.3.44, 3.6.3.1 | ABCB4 or ATP8B1 or ATP8B2 or ABCA1 or ATP10A | 9070263, 11355874, 25947375 Closed in the default model.
Transport of 1-Octadeca-Trienoylglycerophosphocholine, Sn1-Lpc (18:3, Delta 6, 9, 12), Vescicular | 1-Octadeca-Trienoylglycerophosphocholine, Sn1-Lpc (18:3, Delta 6, 9, 12) [extracellular] => 1-Octadeca-Trienoylglycerophosphocholine, Sn1-Lpc (18:3, Delta 6, 9, 12) [cytosol] | several | - | - | 10856719 Closed in the default model.
Transport of 1-NoNADecanoylglycerophosphocholine, Sn1-Lpc (19:0) | ATP [cytosol] + H2O [cytosol] + 1-Nonadecanoylglycerophosphocholine, Sn1-Lpc (19:0) [cytosol] => ADP [cytosol] + H+ [cytosol] + Pi [cytosol] + 1-Nonadecanoylglycerophosphocholine, Sn1-Lpc (19:0) [extracellular] | several | 3.6.3.44, 3.6.3.1 | ABCB4 or ATP8B1 or ATP8B2 or ABCA1 or ATP10A | 9070263, 11355874, 25947375 Closed in the default model.
Transport of 1-NoNADecanoylglycerophosphocholine, Sn1-Lpc (19:0), Vescicular | 1-Nonadecanoylglycerophosphocholine, Sn1-Lpc (19:0) [extracellular] => 1-Nonadecanoylglycerophosphocholine, Sn1-Lpc (19:0) [cytosol] | several | 3.6.3.44, 3.6.3.1 | - | 10856719 Closed in the default model.
Transport of 1-Eicosenoylglycerophosphocholine (Delta 11) , Sn1-Lpc (20:1) | ATP [cytosol] + H2O [cytosol] + 1-Eicosenoylglycerophosphocholine (Delta 11) ,Sn1-Lpc (20:1) [cytosol] => ADP [cytosol] + H+ [cytosol] + Pi [cytosol] + 1-Eicosenoylglycerophosphocholine (Delta 11) ,Sn1-Lpc (20:1) [extracellular] | several | 3.6.3.44, 3.6.3.1 | ABCB4 or ATP8B1 or ATP8B2 or ABCA1 or ATP10A | 9070263, 11355874, 25947375 Closed in the default model.
Transport of 1-Eicosenoylglycerophosphocholine (Delta 11) , Sn1-Lpc (20:1), Vescicular | 1-Eicosenoylglycerophosphocholine (Delta 11) ,Sn1-Lpc (20:1) [extracellular] => 1-Eicosenoylglycerophosphocholine (Delta 11) ,Sn1-Lpc (20:1) [cytosol] | several | 3.6.3.44, 3.6.3.1 | - | 10856719 Closed in the default model.
Transport of 1-Dihomo-Linolenoylglycerophosphocholine (20:3, Delta 8, 11, 14), Lysopc A C20:3 | ATP [cytosol] + H2O [cytosol] + 1-Dihomo-Linolenoylglycerophosphocholine (20:3, Delta 8, 11, 14), Lysopc A C20:3 [cytosol] => ADP [cytosol] + H+ [cytosol] + Pi [cytosol] + 1-Dihomo-Linolenoylglycerophosphocholine (20:3, Delta 8, 11, 14), Lysopc A C20:3 [extracellular] | several | 3.6.3.44, 3.6.3.1 | ABCB4 or ATP8B1 or ATP8B2 or ABCA1 or ATP10A | 9070263, 11355874, 25947375 Closed in the default model.
Transport of 1-Dihomo-Linolenoylglycerophosphocholine (20:3, Delta 8, 11, 14), Lysopc A C20:3, Vescicular | 1-Dihomo-Linolenoylglycerophosphocholine (20:3, Delta 8, 11, 14), Lysopc A C20:3 [extracellular] => 1-Dihomo-Linolenoylglycerophosphocholine (20:3, Delta 8, 11, 14), Lysopc A C20:3 [cytosol] | several | 3.6.3.44, 3.6.3.1 | - | 10856719 Closed in the default model.
Transport of 1-Eicosatetraenoylglycerophosphocholine (Delta 8, 11, 14, 17), Sn1-Lpc (20:4) | ATP [cytosol] + H2O [cytosol] + 1-Eicosatetraenoylglycerophosphocholine (Delta 8, 11, 14, 17), Sn1-Lpc (20:4) [cytosol] => ADP [cytosol] + H+ [cytosol] + Pi [cytosol] + 1-Eicosatetraenoylglycerophosphocholine (Delta 8, 11, 14, 17), Sn1-Lpc (20:4) [extracellular] | several | 3.6.3.44, 3.6.3.1 | ABCB4 or ATP8B1 or ATP8B2 or ABCA1 or ATP10A | 9070263, 11355874, 25947375 Closed in the default model.
Transport of 1-Eicosatetraenoylglycerophosphocholine (Delta 8, 11, 14, 17), Sn1-Lpc (20:4), Vescicular | 1-Eicosatetraenoylglycerophosphocholine (Delta 8, 11, 14, 17), Sn1-Lpc (20:4) [extracellular] => 1-Eicosatetraenoylglycerophosphocholine (Delta 8, 11, 14, 17), Sn1-Lpc (20:4) [cytosol] | several | 3.6.3.44, 3.6.3.1 | - | 10856719 Closed in the default model.
Transport of 1-Eicosapentenoylglycerophosphocholine (Delta 5, 8, 11, 14, 17), Sn1-Lpc (20:5) | ATP [cytosol] + H2O [cytosol] + 1-Eicosapentenoylglycerophosphocholine (Delta 5, 8, 11, 14, 17), Sn1-Lpc (20:5) [cytosol] => ADP [cytosol] + H+ [cytosol] + Pi [cytosol] + 1-Eicosapentenoylglycerophosphocholine (Delta 5, 8, 11, 14, 17), Sn1-Lpc (20:5) [extracellular] | several | 3.6.3.44, 3.6.3.1 | ABCB4 or ATP8B1 or ATP8B2 or ABCA1 or ATP10A | 9070263, 11355874, 25947375 Closed in the default model.
Transport of 1-Eicosapentenoylglycerophosphocholine (Delta 5, 8, 11, 14, 17), Sn1-Lpc (20:5), Vescicular | 1-Eicosapentenoylglycerophosphocholine (Delta 5, 8, 11, 14, 17), Sn1-Lpc (20:5) [extracellular] => 1-Eicosapentenoylglycerophosphocholine (Delta 5, 8, 11, 14, 17), Sn1-Lpc (20:5) [cytosol] | several | 3.6.3.44, 3.6.3.1 | - | 10856719 Closed in the default model.
Transport of 1-Docosatetraenoylglycerophosphocholine (Delta 7, 10, 13, 16), Sn1-Lpc (22:4) | ATP [cytosol] + H2O [cytosol] + 1-Docosatetraenoylglycerophosphocholine (Delta 7, 10, 13, 16), Sn1-Lpc (22:4) [cytosol] => ADP [cytosol] + H+ [cytosol] + Pi [cytosol] + 1-Docosatetraenoylglycerophosphocholine (Delta 7, 10, 13, 16), Sn1-Lpc (22:4) [extracellular] | several | 3.6.3.44, 3.6.3.1 | ABCB4 or ATP8B1 or ATP8B2 or ABCA1 or ATP10A | 9070263, 11355874, 25947375 Closed in the default model.
Transport of 1-Docosatetraenoylglycerophosphocholine (Delta 7, 10, 13, 16), Sn1-Lpc (22:4), Vescicular | 1-Docosatetraenoylglycerophosphocholine (Delta 7, 10, 13, 16), Sn1-Lpc (22:4) [extracellular] => 1-Docosatetraenoylglycerophosphocholine (Delta 7, 10, 13, 16), Sn1-Lpc (22:4) [cytosol] | several | 3.6.3.44, 3.6.3.1 | - | 10856719 Closed in the default model.
Transport of 1-Docosapentenoylglycerophosphocholine (Delta 7, 10, 13, 16, 19), Sn1-Lpc (22:5)-W3 | ATP [cytosol] + H2O [cytosol] + 1-Docosapentenoylglycerophosphocholine (Delta 7, 10, 13, 16, 19), Sn1-Lpc (22:5)-W3 [cytosol] => ADP [cytosol] + H+ [cytosol] + Pi [cytosol] + 1-Docosapentenoylglycerophosphocholine (Delta 7, 10, 13, 16, 19), Sn1-Lpc (22:5)-W3 [extracellular] | several | 3.6.3.44, 3.6.3.1 | ABCB4 or ATP8B1 or ATP8B2 or ABCA1 or ATP10A | 9070263, 11355874, 25947375 Closed in the default model.
Transport of 1-Docosapentenoylglycerophosphocholine (Delta 7, 10, 13, 16, 19), Sn1-Lpc (22:5)-W3, Vescicular | 1-Docosapentenoylglycerophosphocholine (Delta 7, 10, 13, 16, 19), Sn1-Lpc (22:5)-W3 [extracellular] => 1-Docosapentenoylglycerophosphocholine (Delta 7, 10, 13, 16, 19), Sn1-Lpc (22:5)-W3 [cytosol] | several | 3.6.3.44, 3.6.3.1 | - | 10856719 Closed in the default model.
Transport of 1-Docosapentenoylglycerophosphocholine (Delta 4, 7, 10, 13, 16), Sn1-Lpc (22:5)-W6 | ATP [cytosol] + H2O [cytosol] + 1-Docosapentenoylglycerophosphocholine (Delta 4, 7, 10, 13, 16), Sn1-Lpc (22:5)-W6 [cytosol] => ADP [cytosol] + H+ [cytosol] + Pi [cytosol] + 1-Docosapentenoylglycerophosphocholine (Delta 4, 7, 10, 13, 16), Sn1-Lpc (22:5)-W6 [extracellular] | several | 3.6.3.44, 3.6.3.1 | ABCB4 or ATP8B1 or ATP8B2 or ABCA1 or ATP10A | 9070263, 11355874, 25947375 Closed in the default model.
Transport of 1-Docosapentenoylglycerophosphocholine (Delta 4, 7, 10, 13, 16), Sn1-Lpc (22:5)-W6, Vescicular | 1-Docosapentenoylglycerophosphocholine (Delta 4, 7, 10, 13, 16), Sn1-Lpc (22:5)-W6 [extracellular] => 1-Docosapentenoylglycerophosphocholine (Delta 4, 7, 10, 13, 16), Sn1-Lpc (22:5)-W6 [cytosol] | several | 3.6.3.44, 3.6.3.1 | - | 10856719 Closed in the default model.
Transport of 1-Lignocericylglycerophosphocholine (24:0), Lysopc A C24 | ATP [cytosol] + H2O [cytosol] + 1-Lignocericylglycerophosphocholine (24:0), Lysopc A C24 [cytosol] => ADP [cytosol] + H+ [cytosol] + Pi [cytosol] + 1-Lignocericylglycerophosphocholine (24:0), Lysopc A C24 [extracellular] | several | 3.6.3.44, 3.6.3.1 | ABCB4 or ATP8B1 or ATP8B2 or ABCA1 or ATP10A | 9070263, 11355874, 25947375 Closed in the default model.
Transport of 1-Lignocericylglycerophosphocholine (24:0), Lysopc A C24, Vescicular | 1-Lignocericylglycerophosphocholine (24:0), Lysopc A C24 [extracellular] => 1-Lignocericylglycerophosphocholine (24:0), Lysopc A C24 [cytosol] | several | 3.6.3.44, 3.6.3.1 | - | 10856719 Closed in the default model.
Transport of 1-Oleoylglycerophosphocholine (Delta 9) | ATP [cytosol] + H2O [cytosol] + 1-Oleoylglycerophosphocholine (Delta 9) [cytosol] => ADP [cytosol] + H+ [cytosol] + Pi [cytosol] + 1-Oleoylglycerophosphocholine (Delta 9) [extracellular] | several | 3.6.3.44, 3.6.3.1 | ABCB4 or ATP8B1 or ATP8B2 or ABCA1 or ATP10A | 9070263, 11355874, 25947375 Closed in the default model.
Transport of 1-Oleoylglycerophosphocholine (Delta 9), Vescicular | 1-Oleoylglycerophosphocholine (Delta 9) [extracellular] => 1-Oleoylglycerophosphocholine (Delta 9) [cytosol] | several | 3.6.3.44, 3.6.3.1 | - | 10856719 Closed in the default model.
Transport of 1-Palmitoleoylglycerophosphocholine (Delta 9) | ATP [cytosol] + H2O [cytosol] + 1-Palmitoleoylglycerophosphocholine (Delta 9) [cytosol] => ADP [cytosol] + H+ [cytosol] + Pi [cytosol] + 1-Palmitoleoylglycerophosphocholine (Delta 9) [extracellular] | several | 3.6.3.44, 3.6.3.1 | ABCB4 or ATP8B1 or ATP8B2 or ABCA1 or ATP10A | 9070263, 11355874, 25947375 Closed in the default model.
Transport of 1-Palmitoleoylglycerophosphocholine (Delta 9), Vescicular | 1-Palmitoleoylglycerophosphocholine (Delta 9) [extracellular] => 1-Palmitoleoylglycerophosphocholine (Delta 9) [cytosol] | several | 3.6.3.44, 3.6.3.1 | - | 10856719 Closed in the default model.
Transport of 1-Stearoylglycerophosphocholine | ATP [cytosol] + H2O [cytosol] + 1-Stearoylglycerophosphocholine [cytosol] => ADP [cytosol] + H+ [cytosol] + Pi [cytosol] + 1-Stearoylglycerophosphocholine [extracellular] | several | 3.6.3.44, 3.6.3.1 | ABCB4 or ATP8B1 or ATP8B2 or ABCA1 or ATP10A | 9070263, 11355874, 25947375 Closed in the default model.
Transport of 1-Stearoylglycerophosphocholine, Vescicular | 1-Stearoylglycerophosphocholine [extracellular] => 1-Stearoylglycerophosphocholine [cytosol] | several | 3.6.3.44, 3.6.3.1 | - | 10856719 Closed in the default model.
Transport of 1-Didecanoylglycerophosphoethanolamine (C12:0 Pe) | ATP [cytosol] + H2O [cytosol] + 1-Didecanoylglycerophosphoethanolamine (C12:0 Pe) [cytosol] => ADP [cytosol] + H+ [cytosol] + Pi [cytosol] + 1-Didecanoylglycerophosphoethanolamine (C12:0 Pe) [extracellular] | several | 3.6.3.1 | ATP11A or ATP11C | 25947375 Closed in the default model.
Transport of 1-Didecanoylglycerophosphoethanolamine (C12:0 Pe), Vescicular | 1-Didecanoylglycerophosphoethanolamine (C12:0 Pe) [extracellular] => 1-Didecanoylglycerophosphoethanolamine (C12:0 Pe) [cytosol] | several | 3.6.3.44, 3.6.3.1 | - | 10856719 Closed in the default model.
Transport of 1-Tridecanoylglycerophosphoethanolamine (C13:0 Pe) | ATP [cytosol] + H2O [cytosol] + 1-Tridecanoylglycerophosphoethanolamine (C13:0 Pe) [cytosol] => ADP [cytosol] + H+ [cytosol] + Pi [cytosol] + 1-Tridecanoylglycerophosphoethanolamine (C13:0 Pe) [extracellular] | several | 3.6.3.1 | ATP11A or ATP11C | 25947375 Closed in the default model.
Transport of 1-Tridecanoylglycerophosphoethanolamine (C13:0 Pe), Vescicular | 1-Tridecanoylglycerophosphoethanolamine (C13:0 Pe) [extracellular] => 1-Tridecanoylglycerophosphoethanolamine (C13:0 Pe) [cytosol] | several | 3.6.3.44, 3.6.3.1 | - | 10856719 Closed in the default model.
Transport of 1-Myristoylglycerophosphoethanolamine (C14:0 Pe) | ATP [cytosol] + H2O [cytosol] + 1-Myristoylglycerophosphoethanolamine (C14:0 Pe) [cytosol] => ADP [cytosol] + H+ [cytosol] + Pi [cytosol] + 1-Myristoylglycerophosphoethanolamine (C14:0 Pe) [extracellular] | several | 3.6.3.1 | ATP11A or ATP11C | 25947375 Closed in the default model.
Transport of 1-Myristoylglycerophosphoethanolamine (C14:0 Pe), Vescicular | 1-Myristoylglycerophosphoethanolamine (C14:0 Pe) [extracellular] => 1-Myristoylglycerophosphoethanolamine (C14:0 Pe) [cytosol] | several | 3.6.3.44, 3.6.3.1 | - | 10856719 Closed in the default model.
Transport of 1-Pentadecanoylglycerophosphoethanolamine (C15:0 Pe) | ATP [cytosol] + H2O [cytosol] + 1-Pentadecanoylglycerophosphoethanolamine (C15:0 Pe) [cytosol] => ADP [cytosol] + H+ [cytosol] + Pi [cytosol] + 1-Pentadecanoylglycerophosphoethanolamine (C15:0 Pe) [extracellular] | several | 3.6.3.1 | ATP11A or ATP11C | 25947375 Closed in the default model.
Transport of 1-Pentadecanoylglycerophosphoethanolamine (C15:0 Pe), Vescicular | 1-Pentadecanoylglycerophosphoethanolamine (C15:0 Pe) [extracellular] => 1-Pentadecanoylglycerophosphoethanolamine (C15:0 Pe) [cytosol] | several | 3.6.3.44, 3.6.3.1 | - | 10856719 Closed in the default model.
Transport of 1-Hexadecenoylglycerophosphoethanolamine (C16:1 Pe, Delta 9) | ATP [cytosol] + H2O [cytosol] + 1-Hexadecenoylglycerophosphoethanolamine (C16:1 Pe, Delta 9) [cytosol] => ADP [cytosol] + H+ [cytosol] + Pi [cytosol] + 1-Hexadecenoylglycerophosphoethanolamine (C16:1 Pe, Delta 9) [extracellular] | several | 3.6.3.1 | ATP11A or ATP11C | 25947375 Closed in the default model.
Transport of 1-Hexadecenoylglycerophosphoethanolamine (C16:1 Pe, Delta 9), Vescicular | 1-Hexadecenoylglycerophosphoethanolamine (C16:1 Pe, Delta 9) [extracellular] => 1-Hexadecenoylglycerophosphoethanolamine (C16:1 Pe, Delta 9) [cytosol] | several | 3.6.3.44, 3.6.3.1 | - | 10856719 Closed in the default model.
Transport of 1-Heptadecanoylglycerophosphoethanolamine (C17:0 Pe) | ATP [cytosol] + H2O [cytosol] + 1-Heptadecanoylglycerophosphoethanolamine (C17:0 Pe) [cytosol] => ADP [cytosol] + H+ [cytosol] + Pi [cytosol] + 1-Heptadecanoylglycerophosphoethanolamine (C17:0 Pe) [extracellular] | several | 3.6.3.1 | ATP11A or ATP11C | 25947375 Closed in the default model.
Transport of 1-Heptadecanoylglycerophosphoethanolamine (C17:0 Pe), Vescicular | 1-Heptadecanoylglycerophosphoethanolamine (C17:0 Pe) [extracellular] => 1-Heptadecanoylglycerophosphoethanolamine (C17:0 Pe) [cytosol] | several | 3.6.3.44, 3.6.3.1 | - | 10856719 Closed in the default model.
1-Eicosatrienoylglycerophosphoethanolamine (Delta 11, 14, 17), Lpe (20:3) | ATP [cytosol] + H2O [cytosol] + 1-Eicosatrienoylglycerophosphoethanolamine (Delta 11, 14, 17), Lpe (20:3) [cytosol] => ADP [cytosol] + H+ [cytosol] + Pi [cytosol] + 1-Eicosatrienoylglycerophosphoethanolamine (Delta 11, 14, 17), Lpe (20:3) [extracellular] | several | 3.6.3.1 | ATP11A or ATP11C | 25947375 Closed in the default model.
1-Eicosatrienoylglycerophosphoethanolamine (Delta 11, 14, 17), Lpe (20:3), Vescicular | 1-Eicosatrienoylglycerophosphoethanolamine (Delta 11, 14, 17), Lpe (20:3) [extracellular] => 1-Eicosatrienoylglycerophosphoethanolamine (Delta 11, 14, 17), Lpe (20:3) [cytosol] | several | 3.6.3.44, 3.6.3.1 | - | 10856719 Closed in the default model.
Transport of 1-Docosahexenoylglyceroethanolamine (Delta 4, 7, 10, 13, 16, 19), Lpe (22:6) | ATP [cytosol] + H2O [cytosol] + 1-Docosahexenoylglyceroethanolamine (Delta 4, 7, 10, 13, 16, 19), Lpe (22:6) [cytosol] => ADP [cytosol] + H+ [cytosol] + Pi [cytosol] + 1-Docosahexenoylglyceroethanolamine (Delta 4, 7, 10, 13, 16, 19), Lpe (22:6) [extracellular] | several | 3.6.3.1 | ATP11A or ATP11C | 25947375 Closed in the default model.
Transport of 1-Docosahexenoylglyceroethanolamine (Delta 4, 7, 10, 13, 16, 19), Lpe (22:6), Vescicular | 1-Docosahexenoylglyceroethanolamine (Delta 4, 7, 10, 13, 16, 19), Lpe (22:6) [extracellular] => 1-Docosahexenoylglyceroethanolamine (Delta 4, 7, 10, 13, 16, 19), Lpe (22:6) [cytosol] | several | 3.6.3.44, 3.6.3.1 | - | 10856719 Closed in the default model.
Transport of 2-Linoleoylglycerophosphoethanolamine | ATP [cytosol] + H2O [cytosol] + 2-Linoleoylglycerophosphoethanolamine [cytosol] => ADP [cytosol] + H+ [cytosol] + Pi [cytosol] + 2-Linoleoylglycerophosphoethanolamine [extracellular] | several | 3.6.3.1 | ATP11A or ATP11C | 25947375 Closed in the default model.
Transport of 2-Linoleoylglycerophosphoethanolamine, Vescicular | 2-Linoleoylglycerophosphoethanolamine [extracellular] => 2-Linoleoylglycerophosphoethanolamine [cytosol] | several | 3.6.3.44, 3.6.3.1 | - | 10856719 Closed in the default model.
Transport of 1-Arachidonoyl-Sn-Glycero-3-Phosphoethanolamine | ATP [cytosol] + H2O [cytosol] + 1-Arachidonoyl-Sn-Glycero-3-Phosphoethanolamine [cytosol] => ADP [cytosol] + H+ [cytosol] + Pi [cytosol] + 1-Arachidonoyl-Sn-Glycero-3-Phosphoethanolamine [extracellular] | several | 3.6.3.1 | ATP11A or ATP11C | 25947375 Closed in the default model.
Transport of 1-Arachidonoyl-Sn-Glycero-3-Phosphoethanolamine, Vescicular | 1-Arachidonoyl-Sn-Glycero-3-Phosphoethanolamine [extracellular] => 1-Arachidonoyl-Sn-Glycero-3-Phosphoethanolamine [cytosol] | several | 3.6.3.44, 3.6.3.1 | - | 10856719 Closed in the default model.
Transport of 1-Dihomo-Linolenoylglycerophosphoethanolamine (20:3, Delta 8, 11, 14) | ATP [cytosol] + H2O [cytosol] + 1-Dihomo-Linolenoylglycerophosphoethanolamine (20:3, Delta 8, 11, 14) [cytosol] => ADP [cytosol] + H+ [cytosol] + Pi [cytosol] + 1-Dihomo-Linolenoylglycerophosphoethanolamine (20:3, Delta 8, 11, 14) [extracellular] | several | 3.6.3.1 | ATP11A or ATP11C | 25947375 Closed in the default model.
Transport of 1-Dihomo-Linolenoylglycerophosphoethanolamine (20:3, Delta 8, 11, 14), Vescicular | 1-Dihomo-Linolenoylglycerophosphoethanolamine (20:3, Delta 8, 11, 14) [extracellular] => 1-Dihomo-Linolenoylglycerophosphoethanolamine (20:3, Delta 8, 11, 14) [cytosol] | several | 3.6.3.44, 3.6.3.1 | - | 10856719 Closed in the default model.
Transport of 1-Linoleoylglycerophosphoethanolamine (Delta 9, 12) | ATP [cytosol] + H2O [cytosol] + 1-Linoleoylglycerophosphoethanolamine (Delta 9,12) [cytosol] => ADP [cytosol] + H+ [cytosol] + Pi [cytosol] + 1-Linoleoylglycerophosphoethanolamine (Delta 9,12) [extracellular] | several | 3.6.3.1 | ATP11A or ATP11C | 25947375 Closed in the default model.
Transport of 1-Linoleoylglycerophosphoethanolamine (Delta 9, 12), Vescicular | 1-Linoleoylglycerophosphoethanolamine (Delta 9,12) [extracellular] => 1-Linoleoylglycerophosphoethanolamine (Delta 9,12) [cytosol] | several | 3.6.3.44, 3.6.3.1 | - | 10856719 Closed in the default model.
Transport of 1-Palmitoylglycerophosphoethanolamine | ATP [cytosol] + H2O [cytosol] + 1-Palmitoylglycerophosphoethanolamine [cytosol] => ADP [cytosol] + H+ [cytosol] + Pi [cytosol] + 1-Palmitoylglycerophosphoethanolamine [extracellular] | several | 3.6.3.1 | ATP11A or ATP11C | 25947375 Closed in the default model.
Transport of 1-Palmitoylglycerophosphoethanolamine, Vescicular | 1-Palmitoylglycerophosphoethanolamine [extracellular] => 1-Palmitoylglycerophosphoethanolamine [cytosol] | several | 3.6.3.1 | - | 10856719 Closed in the default model.
Transport of 1-Oleoylglycerophosphoethanolamine (Delta 9) | ATP [cytosol] + H2O [cytosol] + 1-Oleoylglycerophosphoethanolamine (Delta 9) [cytosol] => ADP [cytosol] + H+ [cytosol] + Pi [cytosol] + 1-Oleoylglycerophosphoethanolamine (Delta 9) [extracellular] | several | 3.6.3.1 | ATP11A or ATP11C | 25947375 Closed in the default model.
Transport of 1-Oleoylglycerophosphoethanolamine (Delta 9), Vescicular | 1-Oleoylglycerophosphoethanolamine (Delta 9) [extracellular] => 1-Oleoylglycerophosphoethanolamine (Delta 9) [cytosol] | several | 3.6.3.1 | - | 10856719 Closed in the default model.
Transport of 1-Palmitoylglycerophosphocholine | ATP [cytosol] + H2O [cytosol] + 1-Palmitoylglycerophosphocholine [cytosol] => ADP [cytosol] + H+ [cytosol] + Pi [cytosol] + 1-Palmitoylglycerophosphocholine [extracellular] | several | 3.6.3.44, 3.6.3.1 | ABCB4 or ATP8B1 or ATP8B2 or ABCA1 or ATP10A | 9070263, 11355874, 25947375 Closed in the default model.
Transport of 1-Palmitoylglycerophosphocholine, Vescicular | 1-Palmitoylglycerophosphocholine [extracellular] => 1-Palmitoylglycerophosphocholine [cytosol] | several | 3.6.3.44, 3.6.3.1 | - | 10856719 Closed in the default model.
Transport of 1-Stearoylglycerophosphoethanolamine | ATP [cytosol] + H2O [cytosol] + 1-Stearoylglycerophosphoethanolamine [cytosol] => ADP [cytosol] + H+ [cytosol] + Pi [cytosol] + 1-Stearoylglycerophosphoethanolamine [extracellular] | several | 3.6.3.1 | ATP11A or ATP11C | 25947375 Closed in the default model.
Transport of 1-Stearoylglycerophosphoethanolamine, Vescicular | 1-Stearoylglycerophosphoethanolamine [extracellular] => 1-Stearoylglycerophosphoethanolamine [cytosol] | several | 3.6.3.1 | - | 10856719 Closed in the default model.
Transport of Sphingomyelin (D18:0/24:1) | Sm (D18:0/24:1), Sphingomyelin [cytosol] => Sm (D18:0/24:1), Sphingomyelin [extracellular] | several | - | - | - Closed in the default model.
Transport of Sphingomyelin (D18:0/24:1) Vescicular Transport | Sm (D18:0/24:1), Sphingomyelin [extracellular] => Sm (D18:0/24:1), Sphingomyelin [cytosol] | several | 3.6.3.1 | - | 11581500, 10856719 Closed in the default model.
Transport of Sphingomyelin (D18:0/24:1), Active Transport | ATP [cytosol] + H2O [cytosol] + Sm (D18:0/24:1), Sphingomyelin [cytosol] => ADP [cytosol] + H+ [cytosol] + Pi [cytosol] + Sm (D18:0/24:1), Sphingomyelin [extracellular] | several | 3.6.3.44 | ABCB1 or ABCC1 | - Closed in the default model.
Transport of Sphingomyelin (D18:1/14:0) | Sm (D18:1/14:0), Sphingomyelin [cytosol] => Sm (D18:1/14:0), Sphingomyelin [extracellular] | several | - | - | - Closed in the default model.
Transport of Sphingomyelin (D18:1/14:0), Vescicular Transport | Sm (D18:1/14:0), Sphingomyelin [extracellular] => Sm (D18:1/14:0), Sphingomyelin [cytosol] | several | 3.6.3.1 | - | 11581500, 10856719 Closed in the default model.
Transport of Sphingomyelin (D18:1/14:0), Active Transport | ATP [cytosol] + H2O [cytosol] + Sm (D18:1/14:0), Sphingomyelin [cytosol] => ADP [cytosol] + H+ [cytosol] + Pi [cytosol] + Sm (D18:1/14:0), Sphingomyelin [extracellular] | several | 3.6.3.44 | ABCB1 or ABCC1 | - Closed in the default model.
Transport of Sphingomyelin (D18:1/15:0) | Sm (D18:1/15:0), Sphingomyelin [cytosol] => Sm (D18:1/15:0), Sphingomyelin [extracellular] | several | - | - | - Closed in the default model.
Transport of Sphingomyelin (D18:1/15:0), Vescicular Transport | Sm (D18:1/15:0), Sphingomyelin [extracellular] => Sm (D18:1/15:0), Sphingomyelin [cytosol] | several | 3.6.3.1 | - | 11581500, 10856719 Closed in the default model.
Transport of Sphingomyelin (D18:1/15:0), Active Transport | ATP [cytosol] + H2O [cytosol] + Sm (D18:1/15:0), Sphingomyelin [cytosol] => ADP [cytosol] + H+ [cytosol] + Pi [cytosol] + Sm (D18:1/15:0), Sphingomyelin [extracellular] | several | 3.6.3.44 | ABCB1 or ABCC1 | - Closed in the default model.
Transport of Sphingomyelin (D18:1/16:0) | Sm (D18:1/16:0), Sphingomyelin [cytosol] => Sm (D18:1/16:0), Sphingomyelin [extracellular] | several | - | - | - Closed in the default model.
Transport of Sphingomyelin (D18:1/16:0), Vescicular Transport | Sm (D18:1/16:0), Sphingomyelin [extracellular] => Sm (D18:1/16:0), Sphingomyelin [cytosol] | several | 3.6.3.1 | - | 11581500, 10856719 Closed in the default model.
Transport of Sphingomyelin (D18:1/16:0), Active Transport | ATP [cytosol] + H2O [cytosol] + Sm (D18:1/16:0), Sphingomyelin [cytosol] => ADP [cytosol] + H+ [cytosol] + Pi [cytosol] + Sm (D18:1/16:0), Sphingomyelin [extracellular] | several | 3.6.3.44 | ABCB1 or ABCC1 | - Closed in the default model.

Subsystem: Transport reactions